KBase model GCF_000195875.1: Glycolysis / Gluconeogenesis
Organism: Mycoplasmopsis pulmonis UAB CTIP
12 reactions and 10 genes.
The model file names no subsystems; reactions are grouped by the subsystem or pathway that their identifiers have in BiGG, VMH, KEGG or MetaCyc, so a group may be only a fragment of its pathway.

- NAD + Phosphate + Glyceraldehyde3-phosphate <=> NADH + H+ + 1,3-Bisphospho-D-glycerate in the cytosol. D-Glyceraldehyde-3-phosphate:NAD+ oxidoreductase(phosphorylating) (EC 1.2.1.12, 1.2.1.59), encoded by MYPU_RS00240. KEGG R01061.
- ADP + 1,3-Bisphospho-D-glycerate => ATP + 3-Phosphoglycerate in the cytosol. ATP:3-phospho-D-glycerate 1-phosphotransferase (EC 2.7.2.3), no gene assigned. KEGG R01512.
- 2-Phospho-D-glycerate <=> 3-Phosphoglycerate in the cytosol. 2-Phospho-D-glycerate 2,3-phosphomutase (EC 5.4.2.1, 5.4.2.11, 5.4.2.12), encoded by MYPU_RS02300. KEGG R01518.
- NAD + L-Lactate <=> NADH + Pyruvate + H+ in the cytosol. (S)-Lactate:NAD+ oxidoreductase (EC 1.1.1.27), encoded by MYPU_RS03830. KEGG R00703.
- ATP + Pyruvate <=> ADP + Phosphoenolpyruvate + H+ in the cytosol. ATP:pyruvate 2-O-phosphotransferase (EC 2.7.1.40), encoded by MYPU_RS01190. KEGG R00200.
- 2-Phospho-D-glycerate <=> H2O + Phosphoenolpyruvate in the cytosol. 2-phospho-D-glycerate hydro-lyase (phosphoenolpyruvate-forming) (EC 4.2.1.11), encoded by MYPU_RS02615. KEGG R00658.
- Pyruvate + TPP + H+ => CO2 + 2-Hydroxyethyl-ThPP in the cytosol. pyruvate:thiamin diphosphate acetaldehydetransferase (decarboxylating) (EC 1.2.4.1, 2.2.1.6, 4.1.1.1), encoded by MYPU_RS03850 and MYPU_RS03845. KEGG R00014.
- Lipoamide + 2-Hydroxyethyl-ThPP <=> TPP + S-Acetyldihydrolipoamide in the cytosol. 2-(alpha-Hydroxyethyl)thiamine diphosphate:lipoamide (EC 1.2.4.1), encoded by MYPU_RS03850 and MYPU_RS03845. KEGG R03270.
- Acetyl-CoA + Dihydrolipoamide <=> CoA + S-Acetyldihydrolipoamide in the cytosol. acetyl-CoA:enzyme N6-(dihydrolipoyl)lysine S-acetyltransferase (EC 2.3.1.12), encoded by MYPU_RS03840. KEGG R02569.
- Glyceraldehyde3-phosphate <=> Glycerone-phosphate in the cytosol. D-glyceraldehyde-3-phosphate aldose-ketose-isomerase (EC 5.3.1.1), encoded by MYPU_RS02295. KEGG R01015.
- D-glucose-6-phosphate <=> beta-D-Glucose 6-phosphate in the cytosol. alpha-D-Glucose 6-phosphate ketol-isomerase (EC 5.1.3.15, 5.3.1.9), encoded by MYPU_RS00640. KEGG R02739.
- beta-D-Glucose 6-phosphate <=> D-fructose-6-phosphate in the cytosol. beta-D-Glucose 6-phosphate ketol-isomerase (EC 5.3.1.9), encoded by MYPU_RS00640. KEGG R03321.